Phospholipid Biosynthesis CL(10:0/16:0/20:1(13Z)/22:1(11Z)) (PW756872)

Organism: Escherichia coli
Category: Metabolic

Description
Phospholipids are membrane components in E. coli. The major phospholipids of E. coli are phosphatidylethanolamine, phosphatidylglycerol and cardiolipin. All phospholipids contain sn-glycerol-3-phosphate esterified with fatty acids at the sn-1 and sn-2 positions. The reaction starts from a glycerone phosphate (dihydroxyacetone phosphate) produced in glycolysis. The glycerone phosphate is transformed to a sn-glycerol 3-phosphate (glycerol 3 phosphate) by NADPH driven glycerol-3-phosphate dehydrogenase. Sn-glycerol 3-phosphate is transformed to a 1-acyl-sn-glycerol 3-phosphate(1-oleyl-2-lyso-phosphatidate , 1-palmitoylglycerol 3-phosphate , 1-stearoyl-sn-glycerol 3-phosphate). This can be achieve by a sn-glycerol-3-phosphate 1-0-acyltransferase that interacts either with a long-chain acyl-CoA or with an acyl-[acp]. The 1-acyl-sn-glycerol 3-phosphate is transformed into a 1,2-diacyl-sn-glycerol 3-phosphate through a 1-acylglycerol-3-phosphate O-acyltransferase. This compound is then converted into a CPD-diacylglycerol through a CTP (phosphatidate cytididyltransferase. CPD-diacylglycerol can be transformed either to a L-1-phosphatidylserine or a L-1-phosphatidylglycerol-phosphate through a phosphatidylserine synthase or a phosphatidylglycerophosphate synthase respectively. The L-1-phosphatidylserine transforms into L-1-phosphatidylethanolamine through a phosphatidylserine decarboxylase, o the other hand L-1-phosphatidylglycerol-phosphate gets transformed into a L-1-phosphatidyl-glycerol through a phosphatidylglycerophosphatase. These 2 products combines produce a cardiolipin and a ethanolamine. The L-1 phosphatidyl-glycerol can also interact with cardiolipin synthase resulting in a glycerol and a cardiolipin.

References
PMID 26443744